Pathway: Butanoate metabolism - Cronobacter sakazakii Sp291
KEGG pathway csz00650
Organism: Cronobacter sakazakii Sp291 (Prokaryotes > Bacteria > Enterobacteria > Cronobacter)
Projected from a reference pathway through KEGG orthologs, so not all of it need apply to this organism.
Class: Metabolism > Carbohydrate metabolism

## GABA (gamma-Aminobutyrate) shunt (module M00027, partly present)
Step 1: L-Glutamate => 4-Aminobutanoate. Reaction R00261. No gene is listed for this step.
Step 2: 4-Aminobutanoate <=> Succinate semialdehyde. 4-Aminobutanoate + 2-Oxoglutarate <=> Succinate semialdehyde + L-Glutamate (R01648, EC 2.6.1.19). Catalysed by 4-aminobutyrate aminotransferase: CSSP291_19715; 4-aminobutyrate aminotransferase / (S)-3-amino-2-methylpropionate transaminase / 5-aminovalerate transaminase: CSSP291_05725.
Step 3: Succinate semialdehyde => Succinate. Succinate semialdehyde + NAD+ + H2O <=> Succinate + NADH + H+ (R00713, EC 1.2.1.16, 1.2.1.24). Catalysed by succinate-semialdehyde dehydrogenase / glutarate-semialdehyde dehydrogenase: CSSP291_16845; succinate-semialdehyde dehydrogenase: CSSP291_08700. Alternatively: Succinate semialdehyde + NADP+ + H2O <=> Succinate + NADPH + H+ (R00714, EC 1.2.1.16, 1.2.1.79). Catalysed by succinate-semialdehyde dehydrogenase / glutarate-semialdehyde dehydrogenase: CSSP291_16845; succinate-semialdehyde dehydrogenase: CSSP291_08700.

## Further reactions
Acetyl-CoA <=> Acetoacetyl-CoA. 2 Acetyl-CoA <=> CoA + Acetoacetyl-CoA (R00238, EC 2.3.1.9). Catalysed by acetyl-CoA C-acetyltransferase: CSSP291_02345.
Succinate <=> Fumarate. Quinone + Succinate <=> Hydroquinone + Fumarate (R02164, EC 1.3.5.1). Catalysed by succinate dehydrogenase flavoprotein subunit: sdhA (CSSP291_12400); succinate dehydrogenase iron-sulfur subunit: sdhB (CSSP291_12395); succinate dehydrogenase cytochrome b subunit: CSSP291_12410; succinate dehydrogenase membrane anchor subunit: sdhD (CSSP291_12405); succinate dehydrogenase flavoprotein subunit: CSSP291_00735; succinate dehydrogenase iron-sulfur subunit: CSSP291_00730; succinate dehydrogenase subunit C: CSSP291_00725; succinate dehydrogenase subunit D: CSSP291_00720.
Pyruvate => Acetyl-CoA. Acetyl-CoA + Formate <=> CoA + Pyruvate (R00212, EC 2.3.1.54). Catalysed by formate C-acetyltransferase: CSSP291_11385.
Pyruvate => (S)-2-Acetolactate. (S)-2-Acetolactate + CO2 <=> 2 Pyruvate (R00226, EC 2.2.1.6). Catalysed by acetolactate synthase I/II/III large subunit: CSSP291_04190, CSSP291_17535, CSSP291_15095; acetolactate synthase I/III small subunit: ilvH (CSSP291_15090); acetolactate synthase II small subunit: ilvM (CSSP291_17530).
(S)-2-Acetolactate => (R)-Acetoin. (S)-2-Acetolactate <=> (R)-Acetoin + CO2 (R02948, EC 4.1.1.5). Catalysed by acetolactate decarboxylase: CSSP291_04185.
(R)-Acetoin <=> (R,R)-Butane-2,3-diol. (R,R)-Butane-2,3-diol + NAD+ <=> (R)-Acetoin + NADH + H+ (R02946, EC 1.1.1.4). Catalysed by meso-butanediol dehydrogenase / (S,S)-butanediol dehydrogenase / diacetyl reductase: CSSP291_04195.
Diacetyl => (R)-Acetoin. (R)-Acetoin + NAD+ <=> Diacetyl + NADH + H+ (R02855, EC 1.1.1.303). Catalysed by meso-butanediol dehydrogenase / (S,S)-butanediol dehydrogenase / diacetyl reductase: CSSP291_04195.
Diacetyl => (S)-Acetoin. Diacetyl + NADH + H+ <=> (S)-Acetoin + NAD+ (R09078, EC 1.1.1.304). Catalysed by meso-butanediol dehydrogenase / (S,S)-butanediol dehydrogenase / diacetyl reductase: CSSP291_04195; meso-butanediol dehydrogenase / (S,S)-butanediol dehydrogenase / diacetyl reductase: CSSP291_08915.
(S)-Acetoin <=> (S,S)-Butane-2,3-diol. (S,S)-Butane-2,3-diol + NAD+ <=> (S)-Acetoin + NADH + H+ (R03707, EC 1.1.1.76). Catalysed by meso-butanediol dehydrogenase / (S,S)-butanediol dehydrogenase / diacetyl reductase: CSSP291_04195; meso-butanediol dehydrogenase / (S,S)-butanediol dehydrogenase / diacetyl reductase: CSSP291_08915.
Pyruvate => Acetyl-CoA. 2 Reduced ferredoxin + Acetyl-CoA + CO2 + 2 H+ <=> 2 Oxidized ferredoxin + Pyruvate + CoA (R01196, EC 1.2.7.1). Catalysed by pyruvate-ferredoxin/flavodoxin oxidoreductase: CSSP291_08195.
Butanal => Butanoyl-CoA. Butanal + CoA + NAD+ <=> Butanoyl-CoA + NADH + H+ (R01172, EC 1.2.1.10). Catalysed by acetaldehyde dehydrogenase / alcohol dehydrogenase: CSSP291_07430.
Crotonoyl-CoA <=> (S)-3-Hydroxybutanoyl-CoA. (S)-3-Hydroxybutanoyl-CoA <=> Crotonoyl-CoA + H2O (R03026, EC 4.2.1.17). Catalysed by 3-hydroxyacyl-CoA dehydrogenase / enoyl-CoA hydratase / 3-hydroxybutyryl-CoA epimerase: fadJ (CSSP291_04480); 3-hydroxyacyl-CoA dehydrogenase / enoyl-CoA hydratase / 3-hydroxybutyryl-CoA epimerase / enoyl-CoA isomerase: fadB (CSSP291_17190).
(S)-3-Hydroxybutanoyl-CoA <=> Acetoacetyl-CoA. (S)-3-Hydroxybutanoyl-CoA + NAD+ <=> Acetoacetyl-CoA + NADH + H+ (R01975, EC 1.1.1.35). Catalysed by 3-hydroxyacyl-CoA dehydrogenase / enoyl-CoA hydratase / 3-hydroxybutyryl-CoA epimerase: fadJ; 3-hydroxyacyl-CoA dehydrogenase / enoyl-CoA hydratase / 3-hydroxybutyryl-CoA epimerase / enoyl-CoA isomerase: fadB.
(S)-3-Hydroxybutanoyl-CoA <=> (R)-3-Hydroxybutanoyl-CoA (R03276, EC 5.1.2.3). Catalysed by 3-hydroxyacyl-CoA dehydrogenase / enoyl-CoA hydratase / 3-hydroxybutyryl-CoA epimerase: fadJ; 3-hydroxyacyl-CoA dehydrogenase / enoyl-CoA hydratase / 3-hydroxybutyryl-CoA epimerase / enoyl-CoA isomerase: fadB.
4-Hydroxybutanoic acid <=> Succinate semialdehyde. 4-Hydroxybutanoic acid + NAD+ <=> Succinate semialdehyde + NADH + H+ (R01644, EC 1.1.1.61). Catalysed by 4-hydroxybutyrate dehydrogenase / sulfolactaldehyde 3-reductase: CSSP291_18805.
meso-2,3-Butanediol <=> (R)-Acetoin. meso-2,3-Butanediol + NAD+ <=> (R)-Acetoin + NADH + H+ (R10505, EC 1.1.1.-). Catalysed by meso-butanediol dehydrogenase / (S,S)-butanediol dehydrogenase / diacetyl reductase: CSSP291_04195; meso-butanediol dehydrogenase / (S,S)-butanediol dehydrogenase / diacetyl reductase: CSSP291_08915.

## Compounds on the reference map, across all species
Pyruvate; Acetyl-CoA; L-Glutamate; 2-Oxoglutarate; Succinate; Succinyl-CoA; Fumarate; Methanol; Butanoyl-CoA; Acetoacetate; Acetone; Succinate semialdehyde; Butanoic acid; Acetoacetyl-CoA; 4-Aminobutanoate; (S)-3-Hydroxy-3-methylglutaryl-CoA; (R)-Malate; Diacetyl; (R)-Acetoin; Crotonoyl-CoA; 4-Hydroxybutanoic acid; (R)-3-Hydroxybutanoate; (S)-3-Hydroxybutanoyl-CoA; Maleic acid; Butanal; (S)-Acetoin; Propan-2-ol; Vinylacetyl-CoA; Glutaconyl-1-CoA; Butanoylphosphate; 2-Hydroxyglutarate; (R,R)-Butane-2,3-diol; (S,S)-Butane-2,3-diol; 2-Hydroxyglutaryl-CoA; (R)-3-Hydroxybutanoyl-CoA; (R)-3-((R)-3-Hydroxybutanoyloxy)butanoate; (S)-2-Acetolactate; 1-Butanol; Poly-beta-hydroxybutyrate; 3-Butynoate; 3-Butyn-1-al; 3-Butyn-1-ol; 4-Hydroxybutyryl-CoA; Methyl acetate; meso-2,3-Butanediol; Propane; Butane

## Related pathways
Glycolysis / Gluconeogenesis; Citrate cycle (TCA cycle); Alanine, aspartate and glutamate metabolism; Arginine and proline metabolism; Pyruvate metabolism; Vitamin B6 metabolism
